Lysine degradation in an organism or community that the file does not name
Subsystem of SRR9220588.asm1 (Gibbons-Lab/2021_microbiome_course_data), a genome-scale metabolic model of an organism or community that the file does not name. It holds 3 reactions and 4 genes.
The model file names no subsystems; reactions are grouped by the subsystem or pathway that their identifiers have in BiGG, VMH, KEGG or MetaCyc, so a group may be only a fragment of its pathway.

1. BUTCT2
   Acetoacetate + Butanoyl-CoA -> Acetoacetyl-CoA + Butyrate (n-C4:0)  (cytosol)
   Genes: k141_128_31 and k141_128_32

2. GCDH
   Glutaryl-CoA mitochondria <-> Crotonoyl-CoA + CO2 + H+  (cytosol)
   Genes: k141_227_80

3. OGDE1
   2 Oxoadipate + Lipoamide + H+ -> S-Glutaryldihydrolipoamide + CO2  (cytosol)
   Genes: k141_35_29

Genes: k141_128_31, k141_128_32, k141_227_80, k141_35_29